Valine, leucine and isoleucine degradation - Acidovorax carolinensis P4
KEGG pathway acip00280
Organism: Acidovorax carolinensis P4 (Prokaryotes > Bacteria > Betaproteobacteria > Acidovorax)
Projected from a reference pathway through KEGG orthologs, so not all of it need apply to this organism.
Class: Metabolism > Amino acid metabolism

[Leucine degradation, leucine => acetoacetate + acetyl-CoA (module M00036, partly present)]
Step 1: L-Leucine <=> 4-Methyl-2-oxopentanoate. L-Leucine + 2-Oxoglutarate <=> 4-Methyl-2-oxopentanoate + L-Glutamate (R01090, EC 2.6.1.42). Catalysed by branched-chain amino acid aminotransferase: CBP36_01060.
Step 2: 4-Methyl-2-oxopentanoate + Enzyme N6-(lipoyl)lysine => [Dihydrolipoyllysine-residue (2-methylpropanoyl)transferase] S-(3-methylbutanoyl)dihydrolipoyllysine. Reaction R07601 then R07602. No gene is listed for this step.
Step 3: [Dihydrolipoyllysine-residue (2-methylpropanoyl)transferase] S-(3-methylbutanoyl)dihydrolipoyllysine => 3-Methylbutanoyl-CoA + Enzyme N6-(dihydrolipoyl)lysine. Reaction R04097. No gene is listed for this step.
Step 4: Enzyme N6-(dihydrolipoyl)lysine => Enzyme N6-(lipoyl)lysine. Enzyme N6-(dihydrolipoyl)lysine + NAD+ <=> Enzyme N6-(lipoyl)lysine + NADH + H+ (R07618, EC 1.8.1.4). Catalysed by dihydrolipoyl dehydrogenase: CBP36_08825, CBP36_09805, CBP36_10210.
Step 5: From the product of step 3: 3-Methylbutanoyl-CoA => 3-Methylcrotonyl-CoA. 3-Methylbutanoyl-CoA + FAD <=> 3-Methylcrotonyl-CoA + FADH2 (R04095, EC 1.3.8.4, 1.3.8.7). Catalysed by acyl-CoA dehydrogenase: CBP36_00380, CBP36_00660, CBP36_09615, CBP36_11410, CBP36_16700, CBP36_17070, CBP36_18220; isovaleryl-CoA dehydrogenase: CBP36_16305.
Step 6: 3-Methylcrotonyl-CoA => 3-Methylglutaconyl-CoA. ATP + 3-Methylcrotonyl-CoA + HCO3- <=> ADP + Orthophosphate + 3-Methylglutaconyl-CoA (R04138, EC 6.4.1.4). Catalysed by 3-methylcrotonyl-CoA carboxylase alpha subunit: CBP36_16225; 3-methylcrotonyl-CoA carboxylase beta subunit: CBP36_16240.
Step 7: 3-Methylglutaconyl-CoA <=> (S)-3-Hydroxy-3-methylglutaryl-CoA. (S)-3-Hydroxy-3-methylglutaryl-CoA <=> 3-Methylglutaconyl-CoA + H2O (R02085, EC 4.2.1.18). Catalysed by methylglutaconyl-CoA hydratase: CBP36_09610, CBP36_16235.
Step 8: (S)-3-Hydroxy-3-methylglutaryl-CoA => Acetoacetate. (S)-3-Hydroxy-3-methylglutaryl-CoA <=> Acetyl-CoA + Acetoacetate (R01360, EC 4.1.3.4). Catalysed by hydroxymethylglutaryl-CoA lyase: CBP36_08560, CBP36_09605, CBP36_13415, CBP36_16195.

[Propanoyl-CoA metabolism, propanoyl-CoA => succinyl-CoA (module M00741, partly present)]
Step 1: Propanoyl-CoA => (S)-Methylmalonyl-CoA. ATP + Propanoyl-CoA + HCO3- <=> ADP + Orthophosphate + (S)-Methylmalonyl-CoA (R01859, EC 6.4.1.3). Catalysed by propionyl-CoA carboxylase alpha subunit: CBP36_09415; propionyl-CoA carboxylase beta subunit: CBP36_09410.
Step 2: (S)-Methylmalonyl-CoA <=> (R)-Methylmalonyl-CoA. Reaction R02765. No gene is listed for this step.
Step 3: (R)-Methylmalonyl-CoA <=> Succinyl-CoA (R00833, EC 5.4.99.2). Catalysed by methylmalonyl-CoA mutase: CBP36_09400.

[Further reactions]
  (S)-2-Methylbutanoyl-CoA => 2-Methylbut-2-enoyl-CoA. (S)-2-Methylbutanoyl-CoA + Acceptor <=> 2-Methylbut-2-enoyl-CoA + Reduced acceptor (R03172, EC 1.3.8.1, 1.3.8.7). Catalysed by butyryl-CoA dehydrogenase: CBP36_16280; acyl-CoA dehydrogenase: CBP36_00380, CBP36_00660, CBP36_09615, CBP36_11410, CBP36_16700, CBP36_17070, CBP36_18220.
  2-Methylbut-2-enoyl-CoA => (2S,3S)-3-Hydroxy-2-methylbutanoyl-CoA. (2S,3S)-3-Hydroxy-2-methylbutanoyl-CoA <=> 2-Methylbut-2-enoyl-CoA + H2O (R04204, EC 4.2.1.17). Catalysed by enoyl-CoA hydratase: CBP36_04050.
  2-Methylacetoacetyl-CoA => Propanoyl-CoA + Acetyl-CoA. Propanoyl-CoA + Acetyl-CoA <=> CoA + 2-Methylacetoacetyl-CoA (R00927, EC 2.3.1.16). Catalysed by acetyl-CoA acyltransferase: CBP36_00730, CBP36_03140, CBP36_11565.
  Acetyl-CoA <=> Acetoacetyl-CoA. 2 Acetyl-CoA <=> CoA + Acetoacetyl-CoA (R00238, EC 2.3.1.16, 2.3.1.9). Catalysed by acetyl-CoA C-acetyltransferase: CBP36_00145, CBP36_00630, CBP36_09305, CBP36_10650, CBP36_11565, CBP36_12460, CBP36_16290; acetyl-CoA acyltransferase: CBP36_00730, CBP36_03140, CBP36_11565.
  2-Methylpropanoyl-CoA => 2-Methylprop-2-enoyl-CoA. 2-Methylpropanoyl-CoA + Acceptor <=> 2-Methylprop-2-enoyl-CoA + Reduced acceptor (R02661, EC 1.3.8.1, 1.3.8.7). Catalysed by butyryl-CoA dehydrogenase: CBP36_16280; acyl-CoA dehydrogenase: CBP36_00380, CBP36_00660, CBP36_09615, CBP36_11410, CBP36_16700, CBP36_17070, CBP36_18220.
  2-Methylprop-2-enoyl-CoA => (S)-3-Hydroxyisobutyryl-CoA. 2-Methylprop-2-enoyl-CoA + H2O <=> (S)-3-Hydroxyisobutyryl-CoA (R04224, EC 4.2.1.17). Catalysed by enoyl-CoA hydratase: CBP36_04050.
  (S)-3-Hydroxyisobutyrate <=> (S)-Methylmalonate semialdehyde. (S)-3-Hydroxyisobutyrate + NAD+ <=> (S)-Methylmalonate semialdehyde + NADH + H+ (R05066, EC 1.1.1.31). Catalysed by 3-hydroxyisobutyrate dehydrogenase: CBP36_02120, CBP36_09160, CBP36_18380.
  (S)-Methylmalonate semialdehyde => Methylmalonate. (S)-Methylmalonate semialdehyde + NAD+ + H2O <=> Methylmalonate + NADH + H+ (R03869, EC 1.2.1.3). Catalysed by aldehyde dehydrogenase (NAD+): CBP36_12630.
  Methylmalonate => (R)-Methylmalonyl-CoA. Methylmalonate + CoA + ATP <=> (R)-Methylmalonyl-CoA + AMP + Diphosphate (R03383, EC 6.2.1.-). Catalysed by malonyl-CoA/methylmalonyl-CoA synthetase: CBP36_08165.
  3-Methylcrotonyl-CoA <=> 3-Hydroxyisovaleryl-CoA. 3-Hydroxyisovaleryl-CoA <=> 3-Methylcrotonyl-CoA + H2O (R04137, EC 4.2.1.17). Catalysed by enoyl-CoA hydratase: CBP36_04050.
  Acetoacetate <=> Acetoacetyl-CoA. Succinyl-CoA + Acetoacetate <=> Succinate + Acetoacetyl-CoA (R00410, EC 2.8.3.5). Catalysed by 3-oxoacid CoA-transferase subunit A: CBP36_10520; 3-oxoacid CoA-transferase subunit B: CBP36_10515.
  Acetoacetate => Acetoacetyl-CoA. ATP + Acetoacetate + CoA <=> AMP + Diphosphate + Acetoacetyl-CoA (R01357, EC 6.2.1.16). Catalysed by acetoacetyl-CoA synthetase: CBP36_00355.
  L-Valine <=> 3-Methyl-2-oxobutanoic acid. L-Valine + 2-Oxoglutarate <=> 3-Methyl-2-oxobutanoic acid + L-Glutamate (R01214, EC 2.6.1.42). Catalysed by branched-chain amino acid aminotransferase: CBP36_01060.
  2-Methyl-3-oxopropanoate => Propanoyl-CoA. 2-Methyl-3-oxopropanoate + CoA + NAD+ <=> Propanoyl-CoA + CO2 + NADH + H+ (R00922, EC 1.2.1.27). Catalysed by malonate-semialdehyde dehydrogenase (acetylating) / methylmalonate-semialdehyde dehydrogenase: CBP36_09180, CBP36_13035.
  L-Isoleucine <=> (S)-3-Methyl-2-oxopentanoic acid. L-Isoleucine + 2-Oxoglutarate <=> (S)-3-Methyl-2-oxopentanoic acid + L-Glutamate (R02199, EC 2.6.1.42). Catalysed by branched-chain amino acid aminotransferase: CBP36_01060.
  L-3-Aminoisobutanoate <=> (S)-Methylmalonate semialdehyde. L-Alanine + (S)-Methylmalonate semialdehyde <=> Pyruvate + L-3-Aminoisobutanoate (R04187, EC 2.6.1.18). Catalysed by beta-alanine--pyruvate transaminase: CBP36_18275.

[Compounds on the reference map, across all species]
Acetyl-CoA; Thiamin diphosphate; Succinyl-CoA; Propanoyl-CoA; L-Leucine; 3-Methyl-2-oxobutanoic acid; Acetoacetate; L-Valine; 4-Methyl-2-oxopentanoate; Acetoacetyl-CoA; 2-Methyl-3-oxopropanoate; (S)-3-Hydroxy-3-methylglutaryl-CoA; L-Isoleucine; 2-Methylpropanoyl-CoA; (S)-3-Methyl-2-oxopentanoic acid; (S)-Methylmalonyl-CoA; (R)-3-Amino-2-methylpropanoate; (R)-Methylmalonyl-CoA; Methylmalonate; 3-Methylbutanoyl-CoA; 3-Methylcrotonyl-CoA; 3-Methylglutaconyl-CoA; L-3-Aminoisobutanoate; 2-Methylacetoacetyl-CoA; 2-Methylbut-2-enoyl-CoA; 2-Methylprop-2-enoyl-CoA; (2S,3S)-3-Hydroxy-2-methylbutanoyl-CoA; Branched chain fatty acid; 3-Hydroxyisovaleryl-CoA; (S)-3-Hydroxyisobutyryl-CoA; (S)-3-Hydroxyisobutyrate; (S)-Methylmalonate semialdehyde; Enzyme N6-(lipoyl)lysine; Enzyme N6-(dihydrolipoyl)lysine; 3-Methyl-1-hydroxybutyl-ThPP; [Dihydrolipoyllysine-residue (2-methylpropanoyl)transferase] S-(3-methylbutanoyl)dihydrolipoyllysine; 2-Methyl-1-hydroxypropyl-ThPP; [Dihydrolipoyllysine-residue (2-methylpropanoyl)transferase] S-(2-methylpropanoyl)dihydrolipoyllysine; 2-Methyl-1-hydroxybutyl-ThPP; [Dihydrolipoyllysine-residue (2-methylpropanoyl)transferase] S-(2-methylbutanoyl)dihydrolipoyllysine; (S)-2-Methylbutanoyl-CoA; 3-Hydroxyisovalerate

[Related pathways]
  Citrate cycle (TCA cycle); Pyrimidine metabolism; Valine, leucine and isoleucine biosynthesis; Propanoate metabolism; Terpenoid backbone biosynthesis
